1307442.5 (emmamglass/Bacterial_Pathogens_GENRE_Database): Pentose phosphate pathway
Organism: Fusobacterium hwasookii ChDC F174
13 reactions and 14 genes.
The model file names no subsystems; reactions are grouped by the subsystem or pathway that their identifiers have in BiGG, VMH, KEGG or MetaCyc, so a group may be only a fragment of its pathway.
Gene identifiers with a prefix, such as psl:Psta_4204, appear to be sequence matches in KEGG and can belong to other species.

reaction | equation | compartment | EC | gene rule | PMID
rxn01107_c: D-Glucono-1,5-lactone lactonohydrolase | Gluconolactone + H2O ⇌ GLCN + H+ | cytosol | 3.1.1.17 | psl:Psta_4204 | -
rxn34262_c: Phosphoglucomutase | Ribose 1-phosphate ⇌ alpha-D-Ribose 5-phosphate | cytosol | 5.4.2.2, 5.4.2.7 | fhw:RN87_05820 or scou:SCORR_v1c07590 | -
rxn34273_c: Transketolase | D-Xylulose5-phosphate + alpha-D-Ribose 5-phosphate ⇌ Sedoheptulose7-phosphate + Glyceraldehyde3-phosphate | cytosol | 2.2.1.1 | fhw:RN87_10160 or fhw:RN87_10165 | -
rxn27536_c: D-Fructose 6-phosphate:D-glyceraldehyde-3-phosphate glycolaldehyde transferase | D-Xylulose5-phosphate + D-Erythrose4-phosphate ⇌ 6-O-phosphonato-beta-D-fructofuranose + Glyceraldehyde3-phosphate | cytosol | 2.2.1.1 | fhw:RN87_10160 or fhw:RN87_10165 | -
rxn29919_c: TRANSALDOL-RXN | Glyceraldehyde3-phosphate + Sedoheptulose7-phosphate ⇌ D-Erythrose4-phosphate + 6-O-phosphonato-beta-D-fructofuranose | cytosol | 2.2.1.2 | - | -
rxn33469_c: Ribokinase | D-Ribose + ATP ⇌ ADP + H+ + ribose-5-phosphate | cytosol | 2.7.1.15 | sod:Sant_2358 or blau:DQQ01_03490 | -
rxn38284_c: 5-phosphoribose isomerase | ribose-5-phosphate ⇌ D-Ribulose5-phosphate | cytosol | 5.3.1.6 | pcay:FRD00_24375 or fnc:HMPREF0946_01622 | -
rxn38009_c: Phosphogluconate Dehydrogenase (Decarboxylating) | 6-Phospho-D-gluconate + NADP ⇌ NADPH + CO2 + D-Ribulose5-phosphate | cytosol | 1.1.1.351, 1.1.1.44 | snu:SPNA45_01674 | -
rxn28146_c: Erythrose-4-Phosphate Epimerase | D-Ribulose5-phosphate ⇌ D-Xylulose5-phosphate | cytosol | 5.1.3.1 | fhw:RN87_06300 | -
rxn38273_c: 5-phosphoribose pyrophosphorylase | ATP + ribose-5-phosphate ⇌ AMP + H+ + PRPP | cytosol | 2.7.6.1 | fhw:RN87_01450 | -
rxn01987_c: Deoxyribokinase | deoxyribose-5-phosphate + ADP + H+ ⇌ Thyminose + ATP | cytosol | 2.7.1.15 | sod:Sant_2358 or blau:DQQ01_03490 | -
rxn15220_c: ATP:2-dehydro-3-deoxy-D-gluconate 6-phosphotransferase | 2-keto-3-deoxygluconate + ATP ⇌ 2-Dehydro-3-deoxy-D-galactonate 6-phosphate + ADP + H+ | cytosol | 2.7.1.45 | llp:GH975_03455 | -
rxn27876_c: ATP:(R)-glycerate 2-phosphotransferase | ATP + Glycerate ⇌ ADP + H+ + 2-Phospho-D-glycerate | cytosol | 2.7.1.-, 2.7.1.165, 2.7.1.31 | fhw:RN87_10265 | -